# Biosynthesis of secondary metabolites - Mycoplasma leachii 99/014/6
KEGG pathway mlh01110
Organism: Mycoplasma leachii 99/014/6 (Prokaryotes > Bacteria > Mycoplasmatota > Mycoplasma)
Genes are placed on KEGG's reference pathway by orthology. The organism may not use every step.
Class: Pathway map

Reactions
  Glycine <=> L-Serine. 5,10-Methylenetetrahydrofolate + Glycine + H2O <=> Tetrahydrofolate + L-Serine (R00945, EC 2.1.2.1). Catalysed by glycine hydroxymethyltransferase: glyA (MLEA_000890).
  Glycine <=> Ammonia. Glycine + Tetrahydrofolate + NAD+ <=> 5,10-Methylenetetrahydrofolate + Ammonia + CO2 + NADH + H+ (R01221, EC 1.4.1.27). Catalysed by dihydrolipoyl dehydrogenase: MLEA_002430, pdhD (MLEA_004810).
  5-Amino-6-(5'-phospho-D-ribitylamino)uracil <=> 5-Amino-6-(1-D-ribitylamino)uracil. 5-Amino-6-(5'-phospho-D-ribitylamino)uracil + H2O <=> 5-Amino-6-(1-D-ribitylamino)uracil + Orthophosphate (R07280, EC 3.1.3.104). Catalysed by 5-amino-6-(5-phospho-D-ribitylamino)uracil phosphatase: MLEA_004240, MLEA_007410.
  Riboflavin <=> FMN. ATP + Riboflavin <=> ADP + FMN (R00549, EC 2.7.1.26). Catalysed by riboflavin kinase / FMN adenylyltransferase: MLEA_000700, MLEA_001430.
  FMN <=> FAD. ATP + FMN <=> Diphosphate + FAD (R00161, EC 2.7.7.2). Catalysed by riboflavin kinase / FMN adenylyltransferase: MLEA_000700, MLEA_001430.
  D-Fructose 6-phosphate <=> D-Mannose 6-phosphate. D-Mannose 6-phosphate <=> D-Fructose 6-phosphate (R00772, EC 5.3.1.8). Catalysed by mannose-6-phosphate isomerase: pmi (MLEA_002890).
  Anthraniloyl-CoA <=> 2-Methylquinolin-4-ol. Anthraniloyl-CoA + 2 Malonyl-CoA <=> 2-Methylquinolin-4-ol + 3 CO2 + 3 CoA (R12049, EC 2.3.1.-). Catalysed by acyl carrier protein: MLEA_006230.
  L-Methionine <=> S-Adenosyl-L-methionine. Orthophosphate + Diphosphate + S-Adenosyl-L-methionine <=> ATP + L-Methionine + H2O (R00177, EC 2.5.1.6). Catalysed by S-adenosylmethionine synthetase: metK (MLEA_002920).
  Phosphoenolpyruvate + Glycerone <=> Pyruvate + Glycerone phosphate (R01012, EC 2.7.1.121). Catalysed by phosphoenolpyruvate---glycerone phosphotransferase subunit DhaK: dhaK (MLEA_006760).
  Pyruvate <=> Phosphoenolpyruvate. ATP + Pyruvate <=> ADP + Phosphoenolpyruvate (R00200, EC 2.7.1.40). Catalysed by pyruvate kinase: pyk (MLEA_004730).
  Pyruvate <=> Acetyl-CoA. Pyruvate + CoA + NAD+ <=> Acetyl-CoA + CO2 + NADH + H+ (R00209, EC 1.2.1.104). Catalysed by pyruvate dehydrogenase E1 component subunit alpha: pdhA (MLEA_004780); pyruvate dehydrogenase E1 component subunit beta: pdhB (MLEA_004790); dihydrolipoyl dehydrogenase: MLEA_002430, pdhD; pyruvate dehydrogenase E2 component (dihydrolipoyllysine-residue acetyltransferase): pdhC (MLEA_004800).
  2-Oxoglutarate <=> Succinyl-CoA. 2-Oxoglutarate + CoA + NAD+ <=> Succinyl-CoA + CO2 + NADH + H+ (R08549, EC 1.2.1.105). Catalysed by dihydrolipoyl dehydrogenase: MLEA_002430, pdhD.
  3-Phospho-D-glycerate <=> 3-Phospho-D-glyceroyl phosphate. ATP + 3-Phospho-D-glycerate <=> ADP + 3-Phospho-D-glyceroyl phosphate (R01512, EC 2.7.2.3). Catalysed by phosphoglycerate kinase: pgk (MLEA_006080).
  L-Serine <=> Pyruvate. L-Serine <=> Pyruvate + Ammonia (R00220, EC 4.3.1.19). Catalysed by threonine dehydratase: ilvA (MLEA_003750).
  L-Cystathionine <=> L-Homocysteine. L-Cystathionine + H2O <=> L-Homocysteine + Ammonia + Pyruvate (R01286, EC 4.4.1.13). Catalysed by cysteine-S-conjugate beta-lyase: patB (MLEA_007230).
  2-Phospho-D-glycerate <=> Phosphoenolpyruvate. 2-Phospho-D-glycerate <=> Phosphoenolpyruvate + H2O (R00658, EC 4.2.1.11). Catalysed by enolase 1/2/3: eno (MLEA_004650).
  2-Phospho-D-glycerate <=> 3-Phospho-D-glycerate (R01518, EC 5.4.2.12). Catalysed by 2,3-bisphosphoglycerate-independent phosphoglycerate mutase: gpmI (MLEA_007420).
  Ammonia <=> Carbamoyl phosphate. ATP + Ammonia + HCO3- <=> ADP + Carbamoyl phosphate + H2O (R00150, EC 2.7.2.2). Catalysed by carbamate kinase: arcC (MLEA_006270).
  ATP + Glycerol <=> ADP + sn-Glycerol 3-phosphate (R00847, EC 2.7.1.30). Catalysed by glycerol kinase: glpK (MLEA_004700).
  Phosphatidate <=> CDP-diacylglycerol. CTP + Phosphatidate <=> Diphosphate + CDP-diacylglycerol (R01799, EC 2.7.7.41). Catalysed by phosphatidate cytidylyltransferase: cdsA (MLEA_001560).
  Phosphatidate <=> 1-Acyl-sn-glycerol 3-phosphate. Phosphatidate + CoA <=> 1-Acyl-sn-glycerol 3-phosphate + Acyl-CoA (R02241, EC 2.3.1.51). Catalysed by 1-acyl-sn-glycerol-3-phosphate acyltransferase: MLEA_002160.
  sn-Glycerol 3-phosphate <=> Glycerone phosphate. sn-Glycerol 3-phosphate + NAD+ <=> Glycerone phosphate + NADH + H+ (R00842, EC 1.1.1.94). Catalysed by glycerol-3-phosphate dehydrogenase (NAD(P)+): gpsA (MLEA_005460).
  sn-Glycerol 3-phosphate <=> Glycerone phosphate. sn-Glycerol 3-phosphate + NADP+ <=> Glycerone phosphate + NADPH + H+ (R00844, EC 1.1.1.94). Catalysed by glycerol-3-phosphate dehydrogenase (NAD(P)+): gpsA.
  sn-Glycerol 3-phosphate <=> Glycerone phosphate. sn-Glycerol 3-phosphate + FAD <=> Glycerone phosphate + FADH2 (R00848, EC 1.1.5.3). Catalysed by glycerol-3-phosphate dehydrogenase: glpO (MLEA_004710).
  sn-Glycerol 3-phosphate <=> 1-Acyl-sn-glycerol 3-phosphate. Acyl phosphate + sn-Glycerol 3-phosphate <=> 1-Acyl-sn-glycerol 3-phosphate + Orthophosphate (R12241, EC 2.3.1.275). Catalysed by acyl phosphate:glycerol-3-phosphate acyltransferase: plsY (MLEA_003720).
  D-Ribulose 5-phosphate <=> D-Xylulose 5-phosphate (R01529, EC 5.1.3.1). Catalysed by ribulose-phosphate 3-epimerase: rpe (MLEA_005160), rpe (MLEA_005640).
  D-Fructose 6-phosphate <=> D-Fructose 1,6-bisphosphate. ATP + D-Fructose 6-phosphate <=> ADP + D-Fructose 1,6-bisphosphate (R00756, EC 2.7.1.11). Catalysed by 6-phosphofructokinase 1: pfk (MLEA_004720).
  D-Fructose 1,6-bisphosphate <=> Glycerone phosphate + D-Glyceraldehyde 3-phosphate (R01068, EC 4.1.2.13). Catalysed by fructose-bisphosphate aldolase, class II: fba (MLEA_003890).
  D-Glyceraldehyde 3-phosphate <=> Glycerone phosphate (R01015, EC 5.3.1.1). Catalysed by triosephosphate isomerase (TIM): tpiA (MLEA_007400).
  D-Glyceraldehyde 3-phosphate <=> 3-Phospho-D-glyceroyl phosphate. D-Glyceraldehyde 3-phosphate + Orthophosphate + NAD+ <=> 3-Phospho-D-glyceroyl phosphate + NADH + H+ (R01061, EC 1.2.1.12). Catalysed by glyceraldehyde 3-phosphate dehydrogenase (phosphorylating): gap (MLEA_006090).
  D-Glyceraldehyde 3-phosphate + D-Fructose 6-phosphate <=> D-Erythrose 4-phosphate + D-Xylulose 5-phosphate. D-Fructose 6-phosphate + D-Glyceraldehyde 3-phosphate <=> D-Erythrose 4-phosphate + D-Xylulose 5-phosphate (R01067, EC 2.2.1.1). Catalysed by transketolase: tkt (MLEA_005800).
  D-Glyceraldehyde 3-phosphate + Sedoheptulose 7-phosphate <=> D-Xylulose 5-phosphate + D-Ribose 5-phosphate. Sedoheptulose 7-phosphate + D-Glyceraldehyde 3-phosphate <=> D-Ribose 5-phosphate + D-Xylulose 5-phosphate (R01641, EC 2.2.1.1). Catalysed by transketolase: tkt.
  D-Ribose 5-phosphate <=> 5-Phospho-alpha-D-ribose 1-diphosphate. ATP + D-Ribose 5-phosphate <=> AMP + 5-Phospho-alpha-D-ribose 1-diphosphate (R01049, EC 2.7.6.1). Catalysed by ribose-phosphate pyrophosphokinase: prs (MLEA_001130).
  D-Ribose 5-phosphate <=> D-Ribulose 5-phosphate (R01056, EC 5.3.1.6). Catalysed by ribose 5-phosphate isomerase B: MLEA_000880.
  2-Oxoadipate <=> Glutaryl-CoA. 2-Oxoadipate + CoA + NAD+ <=> Glutaryl-CoA + CO2 + NADH + H+ (R01933, EC 1.2.1.-). Catalysed by dihydrolipoyl dehydrogenase: MLEA_002430, pdhD.
  Agmatine <=> N-Carbamoylputrescine. Agmatine + H2O <=> N-Carbamoylputrescine + Ammonia (R01416, EC 3.5.3.12). Catalysed by agmatine deiminase: aguA (MLEA_006280).
  D-Glucose 1-phosphate <=> alpha-D-Glucose 6-phosphate (R00959, EC 5.4.2.2). Catalysed by phosphoglucomutase: MLEA_007460.
  alpha-D-Glucose 6-phosphate <=> beta-D-Glucose 6-phosphate (R02739, EC 5.3.1.9). Catalysed by glucose-6-phosphate isomerase: pgi (MLEA_002790).
  6-Phospho-D-gluconate <=> D-Ribulose 5-phosphate. 6-Phospho-D-gluconate + NADP+ <=> D-Ribulose 5-phosphate + CO2 + NADPH + H+ (R01528, EC 1.1.1.44). Catalysed by 6-phosphogluconate dehydrogenase: MLEA_002740.
  6-Phospho-D-gluconate <=> D-Ribulose 5-phosphate. 6-Phospho-D-gluconate + NAD+ <=> D-Ribulose 5-phosphate + CO2 + NADH + H+ (R10221, EC 1.1.1.343). Catalysed by 6-phosphogluconate dehydrogenase: MLEA_002740.
  alpha-D-Glucose 6-phosphate <=> beta-D-Fructose 6-phosphate (R02740, EC 5.3.1.9). Catalysed by glucose-6-phosphate isomerase: pgi.
  alpha-D-Glucose 6-phosphate <=> D-Fructose 6-phosphate (R13199, EC 5.3.1.9). Catalysed by glucose-6-phosphate isomerase: pgi.
  D-Glucose 1-phosphate <=> D-Glucose 6-phosphate (R08639, EC 5.4.2.2). Catalysed by phosphoglucomutase: MLEA_007460.
  D-Glucose 6-phosphate <=> D-Glucose. ATP + D-Glucose <=> ADP + D-Glucose 6-phosphate (R00299, EC 2.7.1.2). Catalysed by glucokinase: MLEA_001020.
  D-Glucose 6-phosphate <=> D-Fructose 6-phosphate (R00771, EC 5.3.1.9). Catalysed by glucose-6-phosphate isomerase: pgi.
  Starch <=> Maltose + Dextrin. Starch <=> Dextrin + Maltose (R02112, EC 3.2.1.133). Catalysed by cyclomaltodextrinase / maltogenic alpha-amylase / neopullulanase: MLEA_004270, MLEA_004280.
  Maltodextrin <=> Maltose. Maltodextrin + H2O <=> Maltose (R11262, EC 3.2.1.133). Catalysed by cyclomaltodextrinase / maltogenic alpha-amylase / neopullulanase: MLEA_004270, MLEA_004280.
  L-Threonine <=> 2-Oxobutanoate. L-Threonine <=> 2-Oxobutanoate + Ammonia (R00996, EC 4.3.1.19). Catalysed by threonine dehydratase: ilvA.
  Aminofructose 6-phosphate <=> Iminoerythrose 4-phosphate. Aminofructose 6-phosphate + D-Ribose 5-phosphate <=> Iminoerythrose 4-phosphate + Sedoheptulose 7-phosphate (R06590, EC 2.2.1.1). Catalysed by transketolase: tkt.
  AMP <=> ADP. ATP + AMP <=> 2 ADP (R00127, EC 2.7.4.3). Catalysed by adenylate kinase: adk (MLEA_006540).
  Xanthosine 5'-phosphate <=> Xanthine. Xanthosine 5'-phosphate + Diphosphate <=> Xanthine + 5-Phospho-alpha-D-ribose 1-diphosphate (R02142, EC 2.4.2.8). Catalysed by hypoxanthine phosphoribosyltransferase: hpt (MLEA_004680).
  Xanthosine <=> Xanthine. Xanthosine + Orthophosphate <=> Xanthine + alpha-D-Ribose 1-phosphate (R02297, EC 2.4.2.1). Catalysed by purine-nucleoside phosphorylase: MLEA_009170.
  L-Asparagine <=> L-Aspartate. ATP + L-Aspartate + Ammonia <=> AMP + Diphosphate + L-Asparagine (R00483, EC 6.3.1.1). Catalysed by aspartate--ammonia ligase: asnA (MLEA_008200).
  (S)-Lactate <=> Pyruvate. (S)-Lactate + NAD+ <=> Pyruvate + NADH + H+ (R00703, EC 1.1.1.27). Catalysed by L-lactate dehydrogenase: ldh (MLEA_002530).
  beta-D-Glucose <=> beta-D-Glucose 6-phosphate. ATP + beta-D-Glucose <=> ADP + beta-D-Glucose 6-phosphate (R01600, EC 2.7.1.2). Catalysed by glucokinase: MLEA_001020.
  Apo-[acyl-carrier protein] <=> Acyl-carrier protein. CoA + Apo-[acyl-carrier protein] <=> Adenosine 3',5'-bisphosphate + Acyl-carrier protein (R01625, EC 2.7.8.7). Catalysed by holo-[acyl-carrier protein] synthase: acpS (MLEA_002140).
  alpha-D-Glucose <=> alpha-D-Glucose 6-phosphate. ATP + alpha-D-Glucose <=> ADP + alpha-D-Glucose 6-phosphate (R01786, EC 2.7.1.2). Catalysed by glucokinase: MLEA_001020.
  UDP-glucose <=> D-Glucose 1-phosphate. UTP + D-Glucose 1-phosphate <=> Diphosphate + UDP-glucose (R00289, EC 2.7.7.9). Catalysed by UTP--glucose-1-phosphate uridylyltransferase: MLEA_000730.
  Enzyme N6-(dihydrolipoyl)lysine + NAD+ <=> Enzyme N6-(lipoyl)lysine + NADH + H+ (R07618, EC 1.8.1.4). Catalysed by dihydrolipoyl dehydrogenase: MLEA_002430, pdhD.
  Sinigrin-6-phosphate + H2O <=> Allyl isothiocyanate + Sulfate + D-Glucose 6-phosphate (R13792, EC 3.2.1.86). Catalysed by 6-phospho-beta-glucosidase: MLEA_009100.

Other genes on the map
  plsX (MLEA_003050): Phosphate acyltransferase [K03621; EC 2.3.1.274]
